# Biosynthesis of nucleotide sugars - Burkholderia multivorans DDS 15A-1
KEGG pathway bmk01250
Organism: Burkholderia multivorans DDS 15A-1 (Prokaryotes > Bacteria > Betaproteobacteria > Burkholderia)
Derived from the reference map by orthology, which does not show that the pathway is active here.
Class: Pathway map

## UDP-MurNAc biosynthesis, Fru-6P => UDP-MurNAc (module M00995, complete in this genome)
1. D-Fructose 6-phosphate => D-Glucosamine 6-phosphate. L-Glutamine + D-Fructose 6-phosphate <=> L-Glutamate + D-Glucosamine 6-phosphate (R00768, EC 2.6.1.16). Catalysed by glutamine---fructose-6-phosphate transaminase (isomerizing): glmS (DM80_1941), DM80_2093, glmS (DM80_3649), glmS (DM80_4348).
2. D-Glucosamine 6-phosphate => alpha-D-Glucosamine 1-phosphate. alpha-D-Glucosamine 1-phosphate <=> D-Glucosamine 6-phosphate (R02060, EC 5.4.2.10). Catalysed by phosphoglucosamine mutase: glmM (DM80_354).
3. alpha-D-Glucosamine 1-phosphate => N-Acetyl-alpha-D-glucosamine 1-phosphate. Acetyl-CoA + alpha-D-Glucosamine 1-phosphate <=> CoA + N-Acetyl-alpha-D-glucosamine 1-phosphate (R05332, EC 2.3.1.157). Catalysed by bifunctional UDP-N-acetylglucosamine pyrophosphorylase / glucosamine-1-phosphate N-acetyltransferase: glmU (DM80_1942).
4. N-Acetyl-alpha-D-glucosamine 1-phosphate => UDP-N-acetyl-alpha-D-glucosamine. UTP + N-Acetyl-alpha-D-glucosamine 1-phosphate <=> Diphosphate + UDP-N-acetyl-alpha-D-glucosamine (R00416, EC 2.7.7.23). Catalysed by bifunctional UDP-N-acetylglucosamine pyrophosphorylase / glucosamine-1-phosphate N-acetyltransferase: glmU.
5. UDP-N-acetyl-alpha-D-glucosamine => UDP-N-acetyl-3-(1-carboxyvinyl)-D-glucosamine. Phosphoenolpyruvate + UDP-N-acetyl-alpha-D-glucosamine <=> UDP-N-acetyl-3-(1-carboxyvinyl)-D-glucosamine + Orthophosphate (R00660, EC 2.5.1.7). Catalysed by UDP-N-acetylglucosamine 1-carboxyvinyltransferase: murA (DM80_1254), DM80_3403.
6. UDP-N-acetyl-3-(1-carboxyvinyl)-D-glucosamine => UDP-N-acetylmuramate. UDP-N-acetylmuramate + NAD+ <=> UDP-N-acetyl-3-(1-carboxyvinyl)-D-glucosamine + NADH + H+ (R03191, EC 1.3.1.98). Catalysed by UDP-N-acetylmuramate dehydrogenase: murB (DM80_2410). Alternatively: UDP-N-acetylmuramate + NADP+ <=> UDP-N-acetyl-3-(1-carboxyvinyl)-D-glucosamine + NADPH + H+ (R03192, EC 1.3.1.98). Catalysed by UDP-N-acetylmuramate dehydrogenase: murB.

## ADP-LDmanHep biosynthesis, sedoheptulose-7P => ADP-LDmanHep (module M00064, complete in this genome)
1. Sedoheptulose 7-phosphate <=> D-glycero-beta-D-manno-Heptose 7-phosphate (R05645, EC 5.3.1.28). Catalysed by D-sedoheptulose 7-phosphate isomerase: DM80_1490.
2. D-glycero-beta-D-manno-Heptose 7-phosphate => D-glycero-beta-D-manno-Heptose 1,7-bisphosphate. ATP + D-glycero-beta-D-manno-Heptose 7-phosphate <=> ADP + D-glycero-beta-D-manno-Heptose 1,7-bisphosphate (R05646, EC 2.7.1.167). Catalysed by D-glycero-beta-D-manno-heptose-7-phosphate kinase: rfaE (DM80_591).
3. D-glycero-beta-D-manno-Heptose 1,7-bisphosphate => D-glycero-beta-D-manno-Heptose 1-phosphate. D-glycero-beta-D-manno-Heptose 1,7-bisphosphate + H2O <=> D-glycero-beta-D-manno-Heptose 1-phosphate + Orthophosphate (R05647, EC 3.1.3.82). Catalysed by D-glycero-D-manno-heptose 1,7-bisphosphate phosphatase: DM80_2212, DM80_5658.
4. D-glycero-beta-D-manno-Heptose 1-phosphate => ADP-D-glycero-beta-D-manno-heptose. ATP + D-glycero-beta-D-manno-Heptose 1-phosphate <=> Diphosphate + ADP-D-glycero-beta-D-manno-heptose (R05644, EC 2.7.7.70). Catalysed by D-glycero-beta-D-manno-heptose 1-phosphate adenylyltransferase: rfaE (DM80_2012).
5. ADP-D-glycero-beta-D-manno-heptose <=> ADP-L-glycero-beta-D-manno-heptose (R05176, EC 5.1.3.20). Catalysed by ADP-L-glycero-D-manno-heptose 6-epimerase: rfaD (DM80_590).

## CMP-KDO biosynthesis, ribulose-5P => CMP-KDO (module M00063, complete in this genome)
1. D-Ribulose 5-phosphate => D-Arabinose 5-phosphate. D-Arabinose 5-phosphate <=> D-Ribulose 5-phosphate (R01530, EC 5.3.1.13). Catalysed by arabinose-5-phosphate isomerase: DM80_2147.
2. D-Arabinose 5-phosphate => 3-Deoxy-D-manno-octulosonate 8-phosphate. 3-Deoxy-D-manno-octulosonate 8-phosphate + Orthophosphate <=> Phosphoenolpyruvate + D-Arabinose 5-phosphate + H2O (R03254, EC 2.5.1.55). Catalysed by 2-dehydro-3-deoxyphosphooctonate aldolase (KDO 8-P synthase): kdsA (DM80_2859).
3. 3-Deoxy-D-manno-octulosonate 8-phosphate => 3-Deoxy-D-manno-octulosonate. 3-Deoxy-D-manno-octulosonate 8-phosphate + H2O <=> 3-Deoxy-D-manno-octulosonate + Orthophosphate (R03350, EC 3.1.3.45). Catalysed by 3-deoxy-D-manno-octulosonate 8-phosphate phosphatase (KDO 8-P phosphatase): DM80_2146.
4. 3-Deoxy-D-manno-octulosonate => CMP-3-deoxy-D-manno-octulosonate. CTP + 3-Deoxy-D-manno-octulosonate <=> Diphosphate + CMP-3-deoxy-D-manno-octulosonate (R03351, EC 2.7.7.38). Catalysed by 3-deoxy-manno-octulosonate cytidylyltransferase (CMP-KDO synthetase): kdsB (DM80_2417).

## dTDP-L-Rha biosynthesis, Glc-1P => dTDP-L-Rha (module M00793, complete in this genome)
1. D-Glucose 1-phosphate => dTDP-glucose. dTTP + D-Glucose 1-phosphate <=> Diphosphate + dTDP-glucose (R02328, EC 2.7.7.24). Catalysed by glucose-1-phosphate thymidylyltransferase: rfbA (DM80_815), rfbA (DM80_900).
2. dTDP-glucose => dTDP-4-oxo-6-deoxy-D-glucose. dTDP-glucose <=> dTDP-4-oxo-6-deoxy-D-glucose + H2O (R06513, EC 4.2.1.46). Catalysed by dTDP-glucose 4,6-dehydratase: rfbB (DM80_816), rfbB (DM80_899).
3. dTDP-4-oxo-6-deoxy-D-glucose <=> dTDP-4-dehydro-beta-L-rhamnose (R06514, EC 5.1.3.13). Catalysed by dTDP-4-dehydrorhamnose 3,5-epimerase: rfbC (DM80_814), rfbC (DM80_901).
4. dTDP-4-dehydro-beta-L-rhamnose => dTDP-L-rhamnose. dTDP-L-rhamnose + NADP+ <=> dTDP-4-dehydro-beta-L-rhamnose + NADPH + H+ (R02777, EC 1.1.1.133). Catalysed by dTDP-4-dehydrorhamnose reductase: mat2B (DM80_6496), rfbD (DM80_813), rfbD (DM80_902).

## UDP-MurNAc biosynthesis, anhMurNAc => UDP-MurNAc (module M00996, complete in this genome)
1. 1,6-Anhydro-N-acetyl-beta-muramate => N-Acetylmuramic acid 6-phosphate. ATP + 1,6-Anhydro-N-acetyl-beta-muramate + H2O <=> ADP + N-Acetylmuramic acid 6-phosphate (R12755, EC 2.7.1.170). Catalysed by anhydro-N-acetylmuramic acid kinase: DM80_989.
2. N-Acetylmuramic acid 6-phosphate => N-Acetylmuramate. N-Acetylmuramic acid 6-phosphate + H2O <=> N-Acetylmuramate + Orthophosphate (R11785, EC 3.1.3.105). Catalysed by N-acetyl-D-muramate 6-phosphate phosphatase: gph (DM80_606).
3. N-Acetylmuramate => N-Acetylmuramic acid alpha-1-phosphate. N-Acetylmuramate + ATP <=> N-Acetylmuramic acid alpha-1-phosphate + ADP (R11024, EC 2.7.1.221). Catalysed by N-acetylmuramate 1-kinase: DM80_2203.
4. N-Acetylmuramic acid alpha-1-phosphate => UDP-N-acetylmuramate. N-Acetylmuramic acid alpha-1-phosphate + UTP <=> UDP-N-acetylmuramate + Diphosphate (R11025, EC 2.7.7.99). Catalysed by N-acetyl-alpha-D-muramate 1-phosphate uridylyltransferase: DM80_2202.

## UDP-Glc biosynthesis, Glc => UDP-Glc (module M00549, complete in this genome)
1. alpha-D-Glucose => alpha-D-Glucose 6-phosphate. ATP + alpha-D-Glucose <=> ADP + alpha-D-Glucose 6-phosphate (R01786, EC 2.7.1.2). Catalysed by glucokinase: glk (DM80_735).
2. alpha-D-Glucose 6-phosphate => D-Glucose 1-phosphate. D-Glucose 1-phosphate <=> alpha-D-Glucose 6-phosphate (R00959, EC 5.4.2.2). Catalysed by phosphomannomutase / phosphoglucomutase: DM80_783.
3. D-Glucose 1-phosphate => UDP-glucose. UTP + D-Glucose 1-phosphate <=> Diphosphate + UDP-glucose (R00289, EC 2.7.7.9). Catalysed by UTP--glucose-1-phosphate uridylyltransferase: galU (DM80_216), galU (DM80_3808).

## UDP-Xyl/L-Ara biosynthesis, UDP-Glc => UDP-Xyl => UDP-L-Ala (module M00997, complete in this genome)
1. UDP-glucose => UDP-glucuronate. UDP-glucose + H2O + 2 NAD+ <=> UDP-glucuronate + 2 NADH + 2 H+ (R00286, EC 1.1.1.22). Catalysed by UDPglucose 6-dehydrogenase: DM80_4090, DM80_5152, DM80_592.
2. UDP-glucuronate => UDP-D-xylose. UDP-glucuronate <=> UDP-D-xylose + CO2 (R01384, EC 4.1.1.35). Catalysed by UDP-glucuronate decarboxylase: DM80_5154, DM80_5669.
3. UDP-D-xylose <=> UDP-L-arabinose. UDP-L-arabinose <=> UDP-D-xylose (R01473, EC 5.1.3.5). Catalysed by UDP-arabinose 4-epimerase: galE (DM80_5153).

## GDP-Man biosynthesis, Fru-6P => GDP-Man (module M01000, complete in this genome)
1. D-Fructose 6-phosphate <=> D-Mannose 6-phosphate. D-Mannose 6-phosphate <=> D-Fructose 6-phosphate (R00772, EC 5.3.1.8). Catalysed by mannose-1-phosphate guanylyltransferase / mannose-6-phosphate isomerase: DM80_3565, DM80_4092, DM80_808.
2. D-Mannose 6-phosphate <=> D-Mannose 1-phosphate (R01818, EC 5.4.2.8). Catalysed by phosphomannomutase / phosphoglucomutase: DM80_783.
3. D-Mannose 1-phosphate => GDP-mannose. GTP + D-Mannose 1-phosphate <=> Diphosphate + GDP-mannose (R00885, EC 2.7.7.13). Catalysed by mannose-1-phosphate guanylyltransferase / mannose-6-phosphate isomerase: DM80_3565, DM80_4092, DM80_808.

## GDP-6-deoxy-Tal biosynthesis, GDP-Man => GDP-6-deoxy-Tal (module M01019, complete in this genome)
1. GDP-mannose => GDP-4-dehydro-6-deoxy-D-mannose. GDP-mannose <=> GDP-4-dehydro-6-deoxy-D-mannose + H2O (R00888, EC 4.2.1.47). Catalysed by GDPmannose 4,6-dehydratase: gmd (DM80_3815), gmd (DM80_796).
2. GDP-4-dehydro-6-deoxy-D-mannose => GDP-6-deoxy-D-talose. GDP-6-deoxy-D-talose + NAD+ <=> GDP-4-dehydro-6-deoxy-D-mannose + NADH + H+ (R03396, EC 1.1.1.135). Catalysed by GDP-6-deoxy-D-talose 4-dehydrogenase: DM80_3816, DM80_797. Alternatively: GDP-6-deoxy-D-talose + NADP+ <=> GDP-4-dehydro-6-deoxy-D-mannose + NADPH + H+ (R03398, EC 1.1.1.135). Catalysed by GDP-6-deoxy-D-talose 4-dehydrogenase: DM80_3816, DM80_797.

## GDP-DDmanHep biosynthesis, sedoheptulose-7P => GDP-DDmanHep (module M01028, partly present)
1. Sedoheptulose 7-phosphate <=> D-glycero-alpha-D-manno-Heptose 7-phosphate (R09769, EC 5.3.1.28). Catalysed by D-sedoheptulose 7-phosphate isomerase: DM80_1490.
2. D-glycero-alpha-D-manno-Heptose 7-phosphate => D-glycero-alpha-D-manno-Heptose 1,7-bisphosphate. Reaction R09770. No gene is listed for this step.
3. D-glycero-alpha-D-manno-Heptose 1,7-bisphosphate => D-glycero-alpha-D-manno-Heptose 1-phosphate. D-glycero-alpha-D-manno-Heptose 1,7-bisphosphate + H2O <=> D-glycero-alpha-D-manno-Heptose 1-phosphate + Orthophosphate (R09771, EC 3.1.3.83). Catalysed by D-glycero-D-manno-heptose 1,7-bisphosphate phosphatase: DM80_2212, DM80_5658.
4. D-glycero-alpha-D-manno-Heptose 1-phosphate => GDP-D-glycero-alpha-D-manno-heptose. Reaction R09772. No gene is listed for this step.

## Further reactions
CDP-4-dehydro-6-deoxy-D-glucose => CDP-4-dehydro-3,6-dideoxy-D-glucose. CDP-4-dehydro-3,6-dideoxy-D-glucose + NAD+ + H2O <=> CDP-4-dehydro-6-deoxy-D-glucose + NADH + H+ (R03391, EC 1.17.1.1). Catalysed by CDP-4-dehydro-6-deoxyglucose reductase, E3: DM80_2472.
CDP-4-dehydro-6-deoxy-D-glucose => CDP-4-dehydro-3,6-dideoxy-D-glucose. CDP-4-dehydro-3,6-dideoxy-D-glucose + NADP+ + H2O <=> CDP-4-dehydro-6-deoxy-D-glucose + NADPH + H+ (R03392, EC 1.17.1.1). Catalysed by CDP-4-dehydro-6-deoxyglucose reductase, E3: DM80_2472.
dTDP-4-oxo-6-deoxy-D-glucose => dTDP-4-amino-4,6-dideoxy-D-glucose. dTDP-4-amino-4,6-dideoxy-D-glucose + 2-Oxoglutarate <=> dTDP-4-oxo-6-deoxy-D-glucose + L-Glutamate (R02773, EC 2.6.1.33). Catalysed by dTDP-4-amino-4,6-dideoxy-D-glucose transaminase: DM80_1540.
UDP-glucose <=> UDP-alpha-D-galactose (R00291, EC 5.1.3.2). Catalysed by UDP-glucose 4-epimerase: galE (DM80_787).
alpha-D-Glucose 6-phosphate <=> D-Fructose 6-phosphate (R13199, EC 5.3.1.9). Catalysed by glucose-6-phosphate isomerase: DM80_3109.
N-Acetyl-D-glucosamine => N-Acetyl-alpha-D-glucosamine 1-phosphate. N-Acetyl-D-glucosamine + ATP <=> N-Acetyl-alpha-D-glucosamine 1-phosphate + ADP (R08968, EC 2.7.1.162, 2.7.1.-). Catalysed by N-acetylmuramate 1-kinase: DM80_2203.
D-Fructose => D-Fructose 6-phosphate. ATP + D-Fructose <=> ADP + D-Fructose 6-phosphate (R00760, EC 2.7.1.4). Catalysed by fructokinase: DM80_117, DM80_1949, DM80_2368.

## Modules complete in this genome
CMP-KDO biosynthesis, ribulose-5P => CMP-KDO (M00063)
ADP-LDmanHep biosynthesis, sedoheptulose-7P => ADP-LDmanHep (M00064)
UDP-Glc biosynthesis, Glc => UDP-Glc (M00549)
dTDP-L-Rha biosynthesis, Glc-1P => dTDP-L-Rha (M00793)
UDP-GlcNAc biosynthesis, prokaryotes, Fru-6P => UDP-GlcNAc (M00909)
UDP-MurNAc biosynthesis, Fru-6P => UDP-MurNAc (M00995)
UDP-Xyl/L-Ara biosynthesis, UDP-Glc => UDP-Xyl => UDP-L-Ala (M00997)
UDP-MurNAc biosynthesis, anhMurNAc => UDP-MurNAc (M00996)
GDP-Man biosynthesis, Fru-6P => GDP-Man (M01000)
GDP-6-deoxy-Tal biosynthesis, GDP-Man => GDP-6-deoxy-Tal (M01019)
